One subsystem of KBase model GCF_001558255.1, a genome-scale metabolic model of Grimontia hollisae: 12 reactions and 13 genes.
The model file names no subsystems; reactions are grouped by the subsystem or pathway that their identifiers have in BiGG, VMH, KEGG or MetaCyc, so a group may be only a fragment of its pathway.

reaction | equation | compartment | EC | gene rule | PMID
2-Methyl-3-oxopropanoate:NAD+ oxidoreductase (CoA-propanoylating) | NAD + CoA + 3-Oxo-2-methylpropanoate <=> NADH + CO2 + Propionyl-CoA | cytosol | 1.2.1.27 | AL542_RS01030 | -
propanoyl-CoA:oxaloacetate C-propanoyltransferase (thioester-hydrolysing, 1-carboxyethyl-forming) | H2O + Oxaloacetate + Propionyl-CoA => CoA + H+ + 2-Methylcitrate | cytosol | 2.3.3.5, 4.1.3.31 | AL542_RS15430 | -
2-Hydroxybutane-1,2,3-tricarboxylate hydro-lyase | 2-Methylcitrate <=> H2O + cis-2-Methylaconitate | cytosol | 4.2.1.79 | AL542_RS15435 | -
(2S,3R)-3-Hydroxybutane-1,2,3-tricarboxylate hydro-lyase | Methylisocitrate <=> H2O + cis-2-Methylaconitate | cytosol | 4.2.1.99 | folK | -
propanoyl-CoA:formate C-propanoyltransferase | CoA + 2-Oxobutyrate <=> Formate + Propionyl-CoA | cytosol | 2.3.1.-, 2.3.1.54 | AL542_RS12335 and AL542_RS13765 | -
propanoyl-CoA:phosphate propanoyltransferase | Phosphate + Propionyl-CoA <=> CoA + Propionyl phosphate | cytosol | 2.3.1.-, 2.3.1.222, 2.3.1.8 | AL542_RS13715 | -
ATP:propanoate phosphotransferase | ATP + Propionate <=> ADP + Propionyl phosphate | cytosol | 2.7.2.1, 2.7.2.15 | AL542_RS13720 and gcvT | -
Propanoate:CoA ligase (ADP-forming) | ATP + CoA + Propionate <=> ADP + Phosphate + Propionyl-CoA | cytosol | 6.2.1.13 | AL542_RS10915 and AL542_RS15440 | -
(2S,3R)-3-hydroxybutane-1,2,3-tricarboxylate pyruvate-lyase (succinate-forming) | Methylisocitrate <=> Pyruvate + Succinate | cytosol | 4.1.3.30 | AL542_RS15425 | -
glycerone-phosphate phosphate-lyase (methylglyoxal-forming) | Glycerone-phosphate => Phosphate + 2-Oxopropanal | cytosol | 4.2.3.3 | pgl | -
ATP:propanoate adenylyltransferase | PPi + Propionyladenylate => ATP + Propionate | cytosol | 6.2.1.1, 6.2.1.17 | AL542_RS10915 | -
Propionyladenylate:CoA propionyltransferase | CoA + Propionyladenylate => AMP + H+ + Propionyl-CoA | cytosol | 6.2.1.1, 6.2.1.17 | AL542_RS10915 | -

Genes: AL542_RS01030, AL542_RS15430, AL542_RS15425, AL542_RS12335, AL542_RS13765, pgl, AL542_RS13715, AL542_RS10915, AL542_RS15440, AL542_RS15435, AL542_RS13720, gcvT, folK

Subsystem: Propanoate metabolism